136 (SBRG/bigg_models): Murein Recycling
Organism: an organism or community that the file does not name
38 reactions and 29 genes.

reaction | equation | compartment | EC | gene rule | PMID
ALAALAD: D-alanine-D-alanine dipeptidase | H2O + D-Alanyl-D-alanine → 2 D-Alanine | cytosol | 3.4.13.22 | ECIAI39_1752 | -
MDDEP2pp: Murein D,D-endopeptidase (murein3px4p) (periplasm) | H2O + two disacharide linked murein units, tripeptide crosslinked tetrapeptide (A2pm->D-ala) (middle of chain) → two linked disacharide tetrapeptide and tripeptide murein units (uncrosslinked, middle of chain) | periplasm | - | ECIAI39_3677 or ECIAI39_2477 or ECIAI39_0862 | -
MLTGY2pp: Murein lytic transglycosylase (murein4p3p) (periplasm) | two linked disacharide tetrapeptide and tripeptide murein units (uncrosslinked, middle of chain) → N-Acetyl-D-glucosamine(anhydrous)N-Acetylmuramyl-tetrapeptide + N-Acetyl-D-glucosamine(anhydrous)N-Acetylmuramyl-tripeptide | periplasm | - | ECIAI39_1524 or ECIAI39_2762 or ECIAI39_3387 or ECIAI39_4925 or ECIAI39_3235 or ECIAI39_2887 | -
AGM3PApp: N-Acetyl-D-glucosamine(anhydrous)N-Acetylmuramyl-tripeptide amidase (periplasm) | N-Acetyl-D-glucosamine(anhydrous)N-Acetylmuramyl-tripeptide + H2O → L-alanine-D-glutamate-meso-2,6-diaminoheptanedioate + N-Acetyl-D-glucosamine(anhydrous)N-Acetylmuramic acid | periplasm | - | ECIAI39_2580 or ECIAI39_3236 or ECIAI39_4633 | -
3PEPTabcpp: Tripeptide (LalaDgluMdap) transport via ABC system (periplasm) | L-alanine-D-glutamate-meso-2,6-diaminoheptanedioate [periplasm] + H2O [cytosol] + ATP [cytosol] → ADP [cytosol] + H+ [cytosol] + L-alanine-D-glutamate-meso-2,6-diaminoheptanedioate [cytosol] + Phosphate [cytosol] | several | - | ECIAI39_1679 and ECIAI39_1579 and ECIAI39_1580 and ECIAI39_1581 and ECIAI39_1582 | -
LADGMDH: L-alanyl-gamma-D-glutamyl-meso-diaminopimelate hydrolase | L-alanine-D-glutamate-meso-2,6-diaminoheptanedioate + H2O → L-alanine-D-glutamate + meso-2,6-Diaminoheptanedioate | cytosol | - | ECIAI39_1678 | -
ALAGLUE: L-alanyl-gamma-glutamate epimerase | L-alanine-D-glutamate ⇌ L-alanine-L-glutamate | cytosol | 5.1.1.20 | ECIAI39_1677 | -
LALGP: L-alanyl-gamma-L-glutamate peptidase | L-alanine-L-glutamate + H2O → L-Alanine + L-Glutamate | cytosol | 3.4.13.18 | ECIAI39_0414 | -
UM3PL: UDP-N-acetylmuramate:L-alanyl-gamma-D-glutamyl-meso-diaminopimelate ligase | ATP + L-alanine-D-glutamate-meso-2,6-diaminoheptanedioate + UDP-N-acetylmuramate → ADP + UDP-N-acetylmuramoyl-L-alanyl-D-gamma-glutamyl-meso-2,6-diaminopimelate + Phosphate + H+ | cytosol | - | ECIAI39_4705 | -
AGMt2pp: GlcNAc-anhMurNAc transport in via proton symport (periplasm) | H+ [periplasm] + N-Acetyl-D-glucosamine(anhydrous)N-Acetylmuramic acid [periplasm] → N-Acetyl-D-glucosamine(anhydrous)N-Acetylmuramic acid [cytosol] + H+ [cytosol] | several | - | ECIAI39_0240 | -
AGMH: N-Acetyl-D-glucosamine(anhydrous)N-Acetylmuramyl beta -1,4-N-acetylglucosaminidase | N-Acetyl-D-glucosamine(anhydrous)N-Acetylmuramic acid + H2O → 1,6-anhydrous-N-Acetylmuramate + N-Acetyl-D-glucosamine | cytosol | - | ECIAI39_2053 | -
ACGAMK: N-acetylglucosamine kinase | ATP + N-Acetyl-D-glucosamine → ADP + N-Acetyl-D-glucosamine 6-phosphate + H+ | cytosol | 2.7.1.59 | ECIAI39_2041 | -
ANHMK: 1,6-anhydrous-N-Acetylmuramate kinase | ATP + H2O + 1,6-anhydrous-N-Acetylmuramate → ADP + H+ + N-acetylmuramate 6-phosphate | cytosol | - | ECIAI39_1415 | -
AGM3Pt2pp: GlcNAc-anhMurNAc tripeptide transport in via proton symport (periplasm) | N-Acetyl-D-glucosamine(anhydrous)N-Acetylmuramyl-tripeptide [periplasm] + H+ [periplasm] → N-Acetyl-D-glucosamine(anhydrous)N-Acetylmuramyl-tripeptide [cytosol] + H+ [cytosol] | several | - | ECIAI39_0240 | -
AGM3PA: N-Acetyl-D-glucosamine(anhydrous)N-Acetylmuramyl-tripeptide amidase | N-Acetyl-D-glucosamine(anhydrous)N-Acetylmuramyl-tripeptide + H2O → N-Acetyl-D-glucosamine(anhydrous)N-Acetylmuramic acid + L-alanine-D-glutamate-meso-2,6-diaminoheptanedioate | cytosol | - | ECIAI39_0110 | -
AGM3PH: N-Acetyl-D-glucosamine(anhydrous)N-Acetylmuramyl-tripeptide beta -1,4-N-acetylglucosaminidase | N-Acetyl-D-glucosamine(anhydrous)N-Acetylmuramyl-tripeptide + H2O → 1,6-anhydrous-N-Acetylmuramyl-tripeptide + N-Acetyl-D-glucosamine | cytosol | - | ECIAI39_2053 | -
AM3PA: Anhydrous-N-Acetylmuramyl-tripeptide amidase | H2O + 1,6-anhydrous-N-Acetylmuramyl-tripeptide → 1,6-anhydrous-N-Acetylmuramate + L-alanine-D-glutamate-meso-2,6-diaminoheptanedioate | cytosol | - | ECIAI39_0110 | -
AGM4PApp: N-Acetyl-D-glucosamine(anhydrous)N-Acetylmuramyl-tetrapeptide amidase (periplasm) | H2O + N-Acetyl-D-glucosamine(anhydrous)N-Acetylmuramyl-tetrapeptide → L-alanine-D-glutamate-meso-2,6-diaminoheptanedioate-D-alanine + N-Acetyl-D-glucosamine(anhydrous)N-Acetylmuramic acid | periplasm | - | ECIAI39_2580 or ECIAI39_3236 or ECIAI39_4633 | -
4PCPpp: Tetrapeptide L,D-carboxypeptidase (periplasm) | L-alanine-D-glutamate-meso-2,6-diaminoheptanedioate-D-alanine + H2O → L-alanine-D-glutamate-meso-2,6-diaminoheptanedioate + D-Alanine | periplasm | - | - | -
4PEPTabcpp: Tetrapeptide (LalaDgluMdapDala) transport via ABC system (periplasm) | ATP [cytosol] + L-alanine-D-glutamate-meso-2,6-diaminoheptanedioate-D-alanine [periplasm] + H2O [cytosol] → L-alanine-D-glutamate-meso-2,6-diaminoheptanedioate-D-alanine [cytosol] + H+ [cytosol] + ADP [cytosol] + Phosphate [cytosol] | several | - | ECIAI39_1578 and ECIAI39_1579 and ECIAI39_1580 and ECIAI39_1581 and ECIAI39_1582 | -
4PCP: Tetrapeptide L,D-carboxypeptidase | H2O + L-alanine-D-glutamate-meso-2,6-diaminoheptanedioate-D-alanine → L-alanine-D-glutamate-meso-2,6-diaminoheptanedioate + D-Alanine | cytosol | - | ECIAI39_1523 | -
UM4PL: UDP-N-acetylmuramate:L-alanyl-gamma-D-glutamyl-meso-diaminopimelate-D-alanine ligase | L-alanine-D-glutamate-meso-2,6-diaminoheptanedioate-D-alanine + ATP + UDP-N-acetylmuramate → ADP + UDP-N-acetylmuramoyl-L-alanyl-D-gamma-glutamyl-meso-2,6-diaminopimelate-D-alanine + H+ + Phosphate | cytosol | - | ECIAI39_4705 | -
UM4PCP: UDP-N-acetylmuramoyl-L-alanyl-D-gamma-glutamyl-meso-2,6-diaminopimelate-D-alanine L,D-carboxypeptidase | H2O + UDP-N-acetylmuramoyl-L-alanyl-D-gamma-glutamyl-meso-2,6-diaminopimelate-D-alanine → UDP-N-acetylmuramoyl-L-alanyl-D-gamma-glutamyl-meso-2,6-diaminopimelate + D-Alanine | cytosol | - | ECIAI39_1523 | -
AGM4PCPpp: N-Acetyl-D-glucosamine(anhydrous)N-Acetylmuramyl-tetrapeptide L,D-carboxypeptidase (periplasmic) | N-Acetyl-D-glucosamine(anhydrous)N-Acetylmuramyl-tetrapeptide + H2O → N-Acetyl-D-glucosamine(anhydrous)N-Acetylmuramyl-tripeptide + D-Alanine | periplasm | - | - | -
AGM4Pt2pp: GlcNAc-anhMurNAc tetrapeptide transport in via proton symport (periplasm) | N-Acetyl-D-glucosamine(anhydrous)N-Acetylmuramyl-tetrapeptide [periplasm] + H+ [periplasm] → N-Acetyl-D-glucosamine(anhydrous)N-Acetylmuramyl-tetrapeptide [cytosol] + H+ [cytosol] | several | - | ECIAI39_0240 | -
AGM4PA: N-Acetyl-D-glucosamine(anhydrous)N-Acetylmuramyl-tetrapeptide amidase | N-Acetyl-D-glucosamine(anhydrous)N-Acetylmuramyl-tetrapeptide + H2O → N-Acetyl-D-glucosamine(anhydrous)N-Acetylmuramic acid + L-alanine-D-glutamate-meso-2,6-diaminoheptanedioate-D-alanine | cytosol | - | ECIAI39_0110 | -
AGM4PCP: N-Acetyl-D-glucosamine(anhydrous)N-Acetylmuramyl-tetrapeptide L,D-carboxypeptidase | N-Acetyl-D-glucosamine(anhydrous)N-Acetylmuramyl-tetrapeptide + H2O → N-Acetyl-D-glucosamine(anhydrous)N-Acetylmuramyl-tripeptide + D-Alanine | cytosol | - | ECIAI39_1523 | -
AGM4PH: N-Acetyl-D-glucosamine(anhydrous)N-Acetylmuramyl-tetrapeptide beta -1,4-N-acetylglucosaminidase | N-Acetyl-D-glucosamine(anhydrous)N-Acetylmuramyl-tetrapeptide + H2O → 1,6-anhydrous-N-Acetylmuramyl-tetrapeptide + N-Acetyl-D-glucosamine | cytosol | - | ECIAI39_2053 | -
AM4PA: Anhydrous-N-Acetylmuramyl-tetrapeptide amidase | 1,6-anhydrous-N-Acetylmuramyl-tetrapeptide + H2O → L-alanine-D-glutamate-meso-2,6-diaminoheptanedioate-D-alanine + 1,6-anhydrous-N-Acetylmuramate | cytosol | - | ECIAI39_0110 | -
AM4PCP: Anhydrous-N-Acetylmuramyl-tetrapeptide L,D-carboxypeptidase | H2O + 1,6-anhydrous-N-Acetylmuramyl-tetrapeptide → D-Alanine + 1,6-anhydrous-N-Acetylmuramyl-tripeptide | cytosol | - | ECIAI39_1523 | -
MDDEP3pp: Murein D,D-endopeptidase (murein5px4p) (periplasm) | two disacharide linked murein units, pentapeptide crosslinked tetrapeptide (A2pm->D-ala) (middle of chain) + H2O → two linked disacharide pentapeptide and tetrapeptide murein units (uncrosslinked, middle of chain) | periplasm | - | ECIAI39_3677 or ECIAI39_2477 or ECIAI39_0862 | -
MDDEP4pp: Murein D,D-endopeptidase (murein4px4px4p) (periplasm) | H2O + three disacharide linked murein units (tetrapeptide crosslinked tetrapeptide (A2pm->D-ala) & tetrapeptide corsslinked tetrapeptide (A2pm->D-ala)) (middle of chain) → three disacharide linked murein units (tetrapeptide crosslinked tetrapeptide (A2pm->D-ala), one uncrosslinked tetrapaptide) (middle of chain) | periplasm | - | ECIAI39_3677 or ECIAI39_2477 or ECIAI39_0862 | -
MLTGY4pp: Murein lytic transglycosylase (murein4px4p4p) (periplasm) | three disacharide linked murein units (tetrapeptide crosslinked tetrapeptide (A2pm->D-ala), one uncrosslinked tetrapaptide) (middle of chain) → N-Acetyl-D-glucosamine(anhydrous)N-Acetylmuramyl-tetrapeptide + two disacharide linked murein units, tetrapeptide corsslinked tetrapeptide (A2pm->D-ala) (middle of chain) | periplasm | - | ECIAI39_2887 or ECIAI39_1524 or ECIAI39_3387 or ECIAI39_2762 or ECIAI39_4925 or ECIAI39_3235 | -
MDDEP1pp: Murein D,D-endopeptidase (murein4px4p) (periplasm) | H2O + two disacharide linked murein units, tetrapeptide corsslinked tetrapeptide (A2pm->D-ala) (middle of chain) → two linked disacharide tetrapeptide murein units (uncrosslinked, middle of chain) | periplasm | - | ECIAI39_3677 or ECIAI39_2477 or ECIAI39_0862 | -
MLTGY1pp: Murein lytic transglycosylase (murein4p4p) (periplasm) | two linked disacharide tetrapeptide murein units (uncrosslinked, middle of chain) → 2 N-Acetyl-D-glucosamine(anhydrous)N-Acetylmuramyl-tetrapeptide | periplasm | - | ECIAI39_2762 or ECIAI39_3387 or ECIAI39_4925 or ECIAI39_3235 or ECIAI39_2887 or ECIAI39_1524 | -
MLDEP1pp: Murein L,D-endopeptidase (murein3px3p) (periplasm) | H2O + two disacharide linked murein units, tripeptide crosslinked tripeptide (A2pm->A2pm) (middle of chain) → two linked disacharide tripeptide murein units (uncrosslinked, middle of chain) | periplasm | - | - | -
MLTGY3pp: Murein lytic transglycosylase (murein3p3p) (periplasm) | two linked disacharide tripeptide murein units (uncrosslinked, middle of chain) → 2 N-Acetyl-D-glucosamine(anhydrous)N-Acetylmuramyl-tripeptide | periplasm | - | ECIAI39_1524 or ECIAI39_3387 or ECIAI39_2762 or ECIAI39_4925 or ECIAI39_3235 or ECIAI39_2887 | -
MLDEP2pp: Murein L,D-endopeptidase (murein5px3p) (periplasm) | H2O + two disacharide linked murein units, pentapeptide corsslinked tripeptide (A2pm->A2pm) (middle of chain) → two linked disacharide pentapeptide and tripeptide murein units (uncrosslinked, middle of chain) | periplasm | - | - | -

Genes: ECIAI39_1679, ECIAI39_1579, ECIAI39_1580, ECIAI39_1581, ECIAI39_1582, ECIAI39_1523, ECIAI39_1578, ECIAI39_2041, ECIAI39_0110, ECIAI39_2580, ECIAI39_3236, ECIAI39_4633, ECIAI39_2053, ECIAI39_0240, ECIAI39_1752, ECIAI39_1677, ECIAI39_1415, ECIAI39_1678, ECIAI39_0414, ECIAI39_3677, ECIAI39_2477, ECIAI39_0862, ECIAI39_2762, ECIAI39_3387, ECIAI39_4925, ECIAI39_3235, ECIAI39_2887, ECIAI39_1524, ECIAI39_4705